Cardiolipin Biosynthesis CL(i-12:0/i-12:0/a-15:0/23:0) (SMP0554223)

Organism: Bos taurus
Category: Metabolite Pathway / Metabolic
Propagated by homology from SMP0376075

Summary:
Cardiolipin (CL) is an important component of the inner mitochondrial membrane where it constitutes about 20% of the total lipid composition. It is essential for the optimal function of numerous enzymes that are involved in mitochondrial energy metabolism (Wikipedia). Cardiolipin biosynthesis occurs mainly in the mitochondria, but there also exists an alternative synthesis route for CDP-diacylglycerol that takes place in the endoplasmic reticulum. This second route may supplement this pathway. All membrane-localized enzymes are coloured dark green in the image. First, dihydroxyacetone phosphate (or glycerone phosphate) from glycolysis is used by the cytosolic enzyme glycerol-3-phosphate dehydrogenase [NAD(+)] to synthesize sn-glycerol 3-phosphate. Second, the mitochondrial outer membrane enzyme glycerol-3-phosphate acyltransferase esterifies an acyl-group to the sn-1 position of sn-glycerol 3-phosphate to form 1-acyl-sn-glycerol 3-phosphate (lysophosphatidic acid or LPA). Third, the enzyme 1-acyl-sn-glycerol-3-phosphate acyltransferase converts LPA into phosphatidic acid (PA or 1,2-diacyl-sn-glycerol 3-phosphate) by esterifying an acyl-group to the sn-2 position of the glycerol backbone. PA is then transferred to the inner mitochondrial membrane to continue cardiolipin synthesis. Fourth, magnesium-dependent phosphatidate cytidylyltransferase catalyzes the conversion of PA into CDP-diacylglycerol. Fifth, CDP-diacylglycerol--glycerol-3-phosphate 3-phosphatidyltransferase synthesizes phosphatidylglycerophosphate (PGP). Sixth, phosphatidylglycerophosphatase and protein-tyrosine phosphatase dephosphorylates PGP to form phosphatidylglycerol (PG). Last, cardiolipin synthase catalyzes the synthesis of cardiolipin by transferring a phosphatidyl group from a second CDP-diacylglycerol to PG. It requires a divalent metal cation cofactor.

Proteins:
Glycerol-3-phosphate dehydrogenase [NAD(+)], cytoplasmic (GPD1, Q5EA88); Glycerol-3-phosphate dehydrogenase [NAD(+)], cytoplasmic (GPD1, Q2HJE6); Phosphatidate cytidylyltransferase 2 (CDS2, A0JNC1); CDP-diacylglycerol--glycerol-3-phosphate 3-phosphatidyltransferase, mitochondrial (PGS1, Q2KJ28); Glycerol-3-phosphate acyltransferase; 1-Acyl-sn-glycerol-3-phosphate acyltransferase epsilon; Phosphatidylglycerophosphatase and protein-tyrosine phosphatase 1; Cardiolipin synthase

Genes in the diagram:
GPAM, AGPAT4, PTPMT1, CRLS1

Metabolites:
CDP-DG(i-12:0/i-12:0); Coenzyme A; Cytidine monophosphate; Cytidine triphosphate; Dihydroxyacetone phosphate; Glycerol 3-phosphate; Hydrogen Ion; Isododecanoyl-CoA; LysoPA(i-12:0/0:0); NAD; NADH; PA(i-12:0/i-12:0); PG(16:0/16:0); PGP(i-12:0/i-12:0); Phosphate; Pyrophosphate; Water

Reactions among these elements:
1. Dihydroxyacetone phosphate + NADH => Glycerol 3-phosphate + NAD; catalysed by Glycerol-3-phosphate dehydrogenase [NAD(+)], cytoplasmic (GPD1)
2. Isododecanoyl-CoA + Glycerol 3-phosphate => Coenzyme A + LysoPA(i-12:0/0:0); catalysed by Glycerol-3-phosphate acyltransferase
3. LysoPA(i-12:0/0:0) + Isododecanoyl-CoA => PA(i-12:0/i-12:0) + Coenzyme A; catalysed by 1-Acyl-sn-glycerol-3-phosphate acyltransferase epsilon
4. Cytidine triphosphate + PA(i-12:0/i-12:0) => Pyrophosphate + CDP-DG(i-12:0/i-12:0); catalysed by Phosphatidate cytidylyltransferase 2
5. CDP-DG(i-12:0/i-12:0) + Glycerol 3-phosphate => PGP(i-12:0/i-12:0) + Cytidine monophosphate; catalysed by CDP-diacylglycerol--glycerol-3-phosphate 3-phosphatidyltransferase, mitochondrial

References:
PMID 16305752, PMID 16276094, PMID 19393038